Vitamin B12 metabolism in Helicobacter pylori NQ4200
Subsystem of AGORA2 Helicobacter pylori NQ4200, a genome-scale metabolic model of Helicobacter pylori NQ4200, version 2.01. It holds 10 reactions and 1 gene.
Reactions are grouped by the subsystem they have in other AGORA2 strains.

- ATP + Cobinamide + H+ <=> Adenosyl cobinamide + triphosphate(5-) in the cytoplasm. Cobinamide adenyltransferase (EC 2.5.1.17), no gene assigned. MetaNetX MNXR81868.
- Adenosyl cobinamide + ATP => Adenosyl cobinamide phosphate + ADP + H+ in the cytoplasm. Adenosyl cobinamide kinase (EC 2.7.1.156), no gene assigned. MetaNetX MNXR81559.
- Adenosyl cobinamide phosphate + GTP + H+ => Adenosine-GDP-cobinamide + Diphosphate in the cytoplasm. Adenosyl cobinamide phosphate guanyltransferase (EC 2.7.1.156), no gene assigned. MetaNetX MNXR356.
- Adenosine-GDP-cobinamide + N1-(alpha-D-ribosyl)-5,6-dimethylbenzimidazole => Adenosylcobalamin + GMP + H+ in the cytoplasm. Adenosylcobalamin 5-phosphate synthase (EC 3.1.3.73), no gene assigned. MetaNetX MNXR81563.
- 2 S-Adenosyl-L-methionine + Coproporphyrinogen III => 2 CO2 + 2 5-Deoxyadenosine + 2 L-methionine + Protoporphyrinogen IX in the cytoplasm. Oxygen Independent coproporphyrinogen-III oxidase (EC 1.3.99.22), encoded by AYS60_RS03490. MetaNetX MNXR1273.
- 3 Fumarate + Protoporphyrinogen IX => Protoporphyrin + 3 Succinate in the cytoplasm. protoporphyrinogen oxidase (anaerobic) (EC 1.3.3.4), no gene assigned. MetaNetX MNXR69778.
- N1-(5-Phospho-alpha-D-ribosyl)-5,6-dimethylbenzimidazole + H2O => phosphate + N1-(alpha-D-ribosyl)-5,6-dimethylbenzimidazole in the cytoplasm. alpha-ribazole 5-phosphate phosphatase (EC 3.1.3.-), no gene assigned. MetaNetX MNXR4671.
- 2 S-Adenosyl-L-methionine + Uroporphyrinogen III => 2 S-Adenosyl-L-homocysteine + dihydrosirohydrochlorin + H+ in the cytoplasm. uroporphyrinogen methyltransferase (EC 2.1.1.107), no gene assigned. MetaNetX MNXR5286.
- dihydrosirohydrochlorin + NAD+ => H+ + NADH + sirohydrochlorin in the cytoplasm. sirohydrochlorin dehydrogenase (NAD) (EC 1.3.1.76, 2.1.1.107), no gene assigned. MetaNetX MNXR69898.
- Fe2+ + sirohydrochlorin => 3 H+ + Siroheme in the cytoplasm. sirohydrochlorin ferrochelatase (EC 2.1.1.107, 1.3.1.76, 4.99.1.4), no gene assigned. MetaNetX MNXR69900.